Path2Models BMID000000141423: Novobiocin biosynthesis
Organism: Vibrio cholerae IEC224
2 reactions and 3 genes.
The model assigns no subsystems; reactions are grouped by the KEGG pathway of their KEGG reaction, so a group may be only a fragment of its pathway. Arrows are two-way because the pipeline did not curate directions.

reaction | equation | compartment | EC | gene rule | PMID
L-tyrosine:2-oxoglutarate aminotransferase | 2-oxoglutarate + L-tyrosine zwitterion ⇌ 3-(4-hydroxyphenyl)pyruvate + L-glutamate | intracellular | 2.6.1.1, 2.6.1.5, 2.6.1.57, 2.6.1.9 | O3Y_05285 or O3Y_06015 | -
Prephenate:NAD+ oxidoreductase(decarboxylating) | prephenate + NAD(+) ⇌ NADH(2-) + CO(2) + 3-(4-hydroxyphenyl)pyruvate | intracellular | 1.3.1.12, 1.3.1.43, 1.3.1.52 | O3Y_03255 | -

Genes: O3Y_05285, O3Y_06015, O3Y_03255